bin16.mdl (vicru93/Community-scale-metabolic-modelling-in-AD): Benzoate degradation
Organism: an organism or community that the file does not name
3 reactions and 6 genes.
The model file names no subsystems; reactions are grouped by the subsystem or pathway that their identifiers have in BiGG, VMH, KEGG or MetaCyc, so a group may be only a fragment of its pathway.

- NADPH + H+ + Acetoacetyl-CoA → NADP + (S)-3-Hydroxybutyryl-CoA in the cytosol. (S)-3-Hydroxybutanoyl-CoA:NADP+ oxidoreductase (EC 1.1.1.157), encoded by bin16_IDBA_re-assembly_contigs.fa_assembly.RAST.CDS.388_mRNA and bin16_IDBA_re-assembly_contigs.fa_assembly.RAST.CDS.388.
- H+ + 4-Oxalocrotonate → CO2 + Oxopent-4-enoate in the cytosol. 4-Oxalocrotonate carboxy-lyase (EC 4.1.1.77), encoded by bin16_IDBA_re-assembly_contigs.fa_assembly.RAST.CDS.1870_mRNA and bin16_IDBA_re-assembly_contigs.fa_assembly.RAST.CDS.1870.
- 5 H+ + Succinyl-CoA + 3-Oxoadipate ⇌ Succinate + 3-Oxoadipyl-CoA in the cytosol. Succinyl-CoA:3-oxoadipate CoA-transferase (EC 2.8.3.6), encoded by bin16_IDBA_re-assembly_contigs.fa_assembly.RAST.CDS.981 and bin16_IDBA_re-assembly_contigs.fa_assembly.RAST.CDS.981_mRNA.